iVcor (maureencarey/paradigm): Fatty acid biosynthesis
Organism: an organism or community that the file does not name
6 reactions.
The model file names no subsystems; reactions are grouped by the subsystem or pathway that their identifiers have in BiGG, VMH, KEGG or MetaCyc, so a group may be only a fragment of its pathway.

1. CDP-diacylglycerol synthetase (n-C18 1) (DASYN181_9)
   CTP + H+ + 1,2-dioctadec-9-enoyl-sn-glycerol 3-phosphate => CDP-1,2-dioctadec-9-enoylglycerol + Diphosphate  (cytoplasm)

2. CDP-diacylglycerol synthetase (n-C18 2) (DASYN182_9_12)
   CTP + H+ + 1,2-dioctadec-9-12-dienoyl-sn-glycerol 3-phosphate => CDP-1,2-dioctadec-9-12-dienoylglycerol + Diphosphate  (cytoplasm)

3. CDP-diacylglycerol synthetase (n-C18 4) (DASYN184_6_9_12_15)
   CTP + H+ + 1,2-dioctadec-6-9-12-15-tetraenoyl-sn-glycerol 3-phosphate => CDP-1,2-dioctadec-6-9-12-15-tetraenoylglycerol + Diphosphate  (cytoplasm)

4. Fatty acid  CoA ligase  octadecynoate (FACOAL182)
   ATP + CoA + Octadecadienoate n C182 => AMP + Octadecynoyl CoA n C182CoA + Diphosphate  (cytoplasm)

5. CDP-diacylglycerol synthetase (n-C18 3) (DASYN183_6_9_12)
   CTP + H+ + 1,2-dioctadec-6-9-12-trienoyl-sn-glycerol 3-phosphate => CDP-1,2-dioctadec-6-9-12-trienoylglycerol + Diphosphate  (cytoplasm)

6. CDP-diacylglycerol synthetase (n-C18 3) (DASYN183_9_12_15)
   CTP + H+ + 1,2-dioctadec-9-12-15-trienoyl-sn-glycerol 3-phosphate => CDP-1,2-dioctadec-9-12-15-trienoylglycerol + Diphosphate  (cytoplasm)